One subsystem of Path2Models BMID000000142665, a genome-scale metabolic model of Escherichia coli (strain 'clone D i14'): 6 reactions and 9 genes.
The model assigns no subsystems; reactions are grouped by the KEGG pathway of their KEGG reaction, so a group may be only a fragment of its pathway. Arrows are two-way because the pipeline did not curate directions.

1. Phosphonoacetate phosphonohydrolase, EC 3.11.1.2
   H2O + hydrogen phosphonatoacetate(2-) ⇌ H(+) + acetate + phosphate  (intracellular)
   Genes: i14_4698
   KEGG R00318

2. acetyl-CoA:demethylphosphinothricin N-acetyltransferase, EC 2.3.1.-
   H(+) + CoA + N-acetyl demethylphosphinothricin ⇌ acetyl-CoA(4-) + demethyl-phosphinothricin  (intracellular)
   Genes: i14_1698
   KEGG R08871

3. RXN0-6732.c, EC 2.7.8.37
   H(+) + methylphosphonate + ATP ⇌ alpha-D-ribose 1-methylphosphonate 5-triphosphate + adenine  (intracellular)
   Genes: i14_4685 or i14_4689 or i14_4690 or i14_4691
   KEGG R10185

4. RXN0-6733.c, EC 3.6.1.63
   2 H(+) + diphosphate(3-) + alpha-D-ribose 1-methylphosphonate 5-phosphate ⇌ alpha-D-ribose 1-methylphosphonate 5-triphosphate + H2O  (intracellular)
   Genes: i14_4684
   KEGG R10186

5. alpha-D-Ribose 1-methylphosphonate 5-phosphate <=> alpha-D-Ribose-1,2-cyclic-phosphate-5-phosphate + Methane, EC 4.7.1.1
   alpha-D-ribose 1-methylphosphonate 5-phosphate ⇌ kegg_C20440 + methane  (intracellular)
   Genes: i14_4687
   KEGG R10204

6. alpha-D-Ribose-1,2-cyclic-phosphate-5-phosphate + H2O <=> D-Ribose 1,5-bisphosphate, EC 3.1.4.55
   kegg_C20440 + H2O ⇌ alpha-D-ribose 1,5-bisphosphate  (intracellular)
   Genes: i14_4681
   KEGG R10205

Genes: i14_4698, i14_1698, i14_4685, i14_4689, i14_4690, i14_4691, i14_4684, i14_4687, i14_4681

Subsystem: Phosphonate and phosphinate metabolism